AGORA2 Acinetobacter baumannii AB 2009 04 01 7: Transport, periplasmatic (part 2 of 2)
Organism: Acinetobacter baumannii AB 2009 04 01 7
304 reactions.

reaction | equation | compartment | EC | gene rule | PMID
GLYPROtex: Glycylproline diffusion extracellular to periplasm | Glycylproline [extracellular space] <=> Glycylproline [periplasm] | several | - | - | -
GLYPROabcpp: Glycyl-L-proline transport via ABC system, periplasmatic | ATP [cytosol] + Glycylproline [periplasm] + H2O [cytosol] => ADP [cytosol] + Glycylproline [cytosol] + H+ [cytosol] + phosphate [cytosol] | several | - | - | -
GLYTYRtex: Glycyl-L-tyrosine diffusion extracellular to periplasm | Glycyl-L-tyrosine [extracellular space] <=> Glycyl-L-tyrosine [periplasm] | several | - | - | -
GLYTYRabcpp: Glycyl-L-tyrosine transport via ABC system, periplasmatic | ATP [cytosol] + Glycyl-L-tyrosine [periplasm] + H2O [cytosol] => ADP [cytosol] + Glycyl-L-tyrosine [cytosol] + H+ [cytosol] + phosphate [cytosol] | several | - | - | -
GLYtex: Glycine diffusion extracellular to periplasm | Glycine [extracellular space] <=> Glycine [periplasm] | several | - | - | -
GLYt2rpp: Glycine Reversible Transport via Proton Symport, periplasmatic | Glycine [periplasm] + H+ [periplasm] <=> Glycine [cytosol] + H+ [cytosol] | several | - | - | -
H2Otex: Water diffusion extracellular to periplasm | H2O [extracellular space] <=> H2O [periplasm] | several | - | - | -
H2Otpp: H2O Transport via Diffusion, periplasmatic | H2O [periplasm] <=> H2O [cytosol] | several | - | - | -
HC00319tex: Malonate diffusion extracellular to periplasm | Malonate [extracellular space] <=> Malonate [periplasm] | several | - | - | -
MALNtpp: Transport of malonate [extraorganism-cytosol](secondary symport), periplasmatic | Malonate [periplasm] + Sodium [periplasm] <=> Malonate [cytosol] + Sodium [cytosol] | several | - | - | -
HDCAtex: Hexadecanoate (n-C16:0) diffusion extracellular to periplasm | Hexadecanoate (n-C16:0) [extracellular space] <=> Hexadecanoate (n-C16:0) [periplasm] | several | - | - | -
HDCAt2pp: Hexadecanoate transport via proton symport, periplasmatic | H+ [periplasm] + Hexadecanoate (n-C16:0) [periplasm] => H+ [cytosol] + Hexadecanoate (n-C16:0) [cytosol] | several | - | - | -
HEXStex: hexanesulfonate diffusion extracellular to periplasm | hexanesulfonate [extracellular space] <=> hexanesulfonate [periplasm] | several | - | - | -
HEXSabcpp: hexanesulfonate transport via ABC system, periplasmatic | ATP [cytosol] + H2O [cytosol] + hexanesulfonate [periplasm] => ADP [cytosol] + H+ [cytosol] + hexanesulfonate [cytosol] + phosphate [cytosol] | several | - | - | -
HG2abcpp: Mercury (Hg+2) ABC transporter, periplasmatic | ATP [cytosol] + H2O [cytosol] + Hg2+ [cytosol] => ADP [cytosol] + H+ [cytosol] + Hg2+ [periplasm] + phosphate [cytosol] | several | - | - | -
HG2tex: Hg2+ diffusion extracellular to periplasm | Hg2+ [extracellular space] <=> Hg2+ [periplasm] | several | - | - | -
HIS_Ltex: L-histidine diffusion extracellular to periplasm | L-histidine [extracellular space] <=> L-histidine [periplasm] | several | - | - | -
HISCAT1pp: Transport of L-Histidine by Y+ Transporter, periplasmatic | L-histidine [cytosol] <=> L-histidine [periplasm] | several | - | - | -
HISt2pp: L histidine transport in via proton symport, periplasmatic | H+ [periplasm] + L-histidine [periplasm] => H+ [cytosol] + L-histidine [cytosol] | several | - | - | -
HXANtex: Hypoxanthine diffusion extracellular to periplasm | Hypoxanthine [extracellular space] <=> Hypoxanthine [periplasm] | several | - | - | -
HYXNtpp: Hypoxanthine Transport, periplasmatic | Hypoxanthine [periplasm] <=> Hypoxanthine [cytosol] | several | - | - | -
Htex: proton diffusion extracellular to periplasm | H+ [extracellular space] <=> H+ [periplasm] | several | - | - | -
ILE_Ltex: L-isoleucine diffusion extracellular to periplasm | L-isoleucine [extracellular space] <=> L-isoleucine [periplasm] | several | - | - | -
ILEt2rpp: L-isoleucine reversible transport via proton symport, periplasmatic | H+ [periplasm] + L-isoleucine [periplasm] <=> H+ [cytosol] + L-isoleucine [cytosol] | several | - | - | -
ISETACtex: Isethionic acid diffusion extracellular to periplasm | Isethionic acid [extracellular space] <=> Isethionic acid [periplasm] | several | - | - | -
ISETACabcpp: isethionate transport via ABC system, periplasmatic | ATP [cytosol] + H2O [cytosol] + Isethionic acid [periplasm] => ADP [cytosol] + H+ [cytosol] + Isethionic acid [cytosol] + phosphate [cytosol] | several | - | - | -
LAC_Dtex: D-lactate diffusion extracellular to periplasm | D-lactate [extracellular space] <=> D-lactate [periplasm] | several | - | - | -
D_LACt2pp: D-Lactate Transport via Proton Symport, periplasmatic | H+ [periplasm] + D-lactate [periplasm] <=> H+ [cytosol] + D-lactate [cytosol] | several | - | - | -
LAC_Ltex: L-lactate diffusion extracellular to periplasm | L-lactate [extracellular space] <=> L-lactate [periplasm] | several | - | - | -
L_LACt2rpp: L-Lactate Reversible Transport via Proton Symport, periplasmatic | H+ [periplasm] + L-lactate [periplasm] <=> H+ [cytosol] + L-lactate [cytosol] | several | - | - | -
LCYSTtex: L-cysteate(1-) diffusion extracellular to periplasm | L-cysteate(1-) [extracellular space] <=> L-cysteate(1-) [periplasm] | several | - | - | -
LCYSTabcpp: L-cysteate transport via ABC system, periplasmatic | L-cysteate(1-) [periplasm] + ATP [cytosol] + H2O [cytosol] => L-cysteate(1-) [cytosol] + ADP [cytosol] + H+ [cytosol] + phosphate [cytosol] | several | - | - | -
LEU_Ltex: L-leucine diffusion extracellular to periplasm | L-leucine [extracellular space] <=> L-leucine [periplasm] | several | - | - | -
LEUt2rpp: L-leucine reversible transport via proton symport, periplasmatic | H+ [periplasm] + L-leucine [periplasm] <=> H+ [cytosol] + L-leucine [cytosol] | several | - | - | -
LYS_Ltex: L-lysine diffusion extracellular to periplasm | L-lysine [extracellular space] <=> L-lysine [periplasm] | several | - | - | -
LYSt3pp: L-lysine transport out via proton antiport (cytoplasm to extracellular), periplasmatic | H+ [periplasm] + L-lysine [cytosol] => H+ [cytosol] + L-lysine [periplasm] | several | - | - | -
MALTtex: Maltose diffusion extracellular to periplasm | Maltose [extracellular space] <=> Maltose [periplasm] | several | - | - | -
MALTptspp: maltose transport via PEP:Pyr PTS, periplasmatic | Maltose [periplasm] + Phosphoenolpyruvate [cytosol] => Maltose 6-phosphate [cytosol] + Pyruvate [cytosol] | several | - | - | -
MAL_Ltex: (S)-malate(2-) diffusion extracellular to periplasm | L-malate [extracellular space] <=> L-malate [periplasm] | several | - | - | -
MALt2_2pp: Malate transport via proton symport (2 H), periplasmatic | 2 H+ [periplasm] + L-malate [periplasm] => 2 H+ [cytosol] + L-malate [cytosol] | several | - | - | -
MALt2rpp: L-malate reversible transport via proton symport, periplasmatic | H+ [periplasm] + L-malate [periplasm] <=> H+ [cytosol] + L-malate [cytosol] | several | - | - | -
MANtex: D-Mannose diffusion extracellular to periplasm | D-Mannose [extracellular space] <=> D-Mannose [periplasm] | several | - | - | -
MANptspp: D-mannose transport via PEP:Pyr PTS, periplasmatic | D-Mannose [periplasm] + Phosphoenolpyruvate [cytosol] => D-Mannose 6-phosphate [cytosol] + Pyruvate [cytosol] | several | - | - | -
MEOHtex: methanol diffusion extracellular to periplasm | methanol [extracellular space] <=> methanol [periplasm] | several | - | - | -
MEOHt2pp: Methanol Diffusion, periplasmatic | methanol [periplasm] <=> methanol [cytosol] | several | - | - | -
METALAtex: L-methionyl-L-alanine diffusion extracellular to periplasm | L-methionyl-L-alanine [extracellular space] <=> L-methionyl-L-alanine [periplasm] | several | - | - | -
METALAabcpp: L-methionyl-L-alanine transport via ABC system, periplasmatic | ATP [cytosol] + H2O [cytosol] + L-methionyl-L-alanine [periplasm] => ADP [cytosol] + H+ [cytosol] + L-methionyl-L-alanine [cytosol] + phosphate [cytosol] | several | - | - | -
METSOX_R_Ltex: L-methionine-R-sulfoxide diffusion extracellular to periplasm | L-methionine-R-sulfoxide [extracellular space] <=> L-methionine-R-sulfoxide [periplasm] | several | - | - | -
METSOX2abcpp: L-methionine R-oxide transport via ABC system, periplasmatic | ATP [cytosol] + H2O [cytosol] + L-methionine-R-sulfoxide [periplasm] => ADP [cytosol] + H+ [cytosol] + L-methionine-R-sulfoxide [cytosol] + phosphate [cytosol] | several | - | - | -
METSOX_S_Ltex: L-Methionine Sulfoxide diffusion extracellular to periplasm | L-Methionine Sulfoxide [extracellular space] <=> L-Methionine Sulfoxide [periplasm] | several | - | - | -
METSOX1abcpp: L-methionine S-oxide transport via ABC system, periplasmatic | ATP [cytosol] + H2O [cytosol] + L-Methionine Sulfoxide [periplasm] => ADP [cytosol] + H+ [cytosol] + L-Methionine Sulfoxide [cytosol] + phosphate [cytosol] | several | - | - | -
MET_Dtex: D-Methionine diffusion extracellular to periplasm | D-Methionine [extracellular space] <=> D-Methionine [periplasm] | several | - | - | -
METDabcpp: D-methionine transport via ABC system, periplasmatic | ATP [cytosol] + H2O [cytosol] + D-Methionine [periplasm] => ADP [cytosol] + H+ [cytosol] + D-Methionine [cytosol] + phosphate [cytosol] | several | - | - | -
MET_Ltex: L-methionine diffusion extracellular to periplasm | L-methionine [extracellular space] <=> L-methionine [periplasm] | several | - | - | -
METabcpp: L-methionine transport via ABC system, periplasmatic | ATP [cytosol] + H2O [cytosol] + L-methionine [periplasm] => ADP [cytosol] + H+ [cytosol] + L-methionine [cytosol] + phosphate [cytosol] | several | - | - | -
MG2tex: magnesium diffusion extracellular to periplasm | magnesium [extracellular space] <=> magnesium [periplasm] | several | - | - | -
MG2abcpp: magnesium transport via ABC system, periplasmatic | ATP [cytosol] + H2O [cytosol] + magnesium [periplasm] => ADP [cytosol] + H+ [cytosol] + magnesium [cytosol] + phosphate [cytosol] | several | - | - | -
MGt5pp: magnesium transport in/out via permease (no H+), periplasmatic | magnesium [cytosol] <=> magnesium [periplasm] | several | - | - | -
MK8tpp: Menaquinone Secretion/ Uptake (Menaquinone 8), periplasmatic | Menaquinone 8 [cytosol] <=> Menaquinone 8 [periplasm] | several | - | - | -
MQN8tex: Menaquinone 8 diffusion extracellular to periplasm | Menaquinone 8 [extracellular space] <=> Menaquinone 8 [periplasm] | several | - | - | -
MN2tex: Mn2+ diffusion extracellular to periplasm | Mn2+ [extracellular space] <=> Mn2+ [periplasm] | several | - | - | -
MNt2pp: manganese transport in via proton symport, periplasmatic | H+ [periplasm] + Mn2+ [periplasm] => H+ [cytosol] + Mn2+ [cytosol] | several | - | - | -
MNLtex: D-Mannitol diffusion extracellular to periplasm | D-Mannitol [extracellular space] <=> D-Mannitol [periplasm] | several | - | - | -
MNLptspp: mannitol transport via PEP:Pyr PTS, periplasmatic | D-Mannitol [periplasm] + Phosphoenolpyruvate [cytosol] => D-Mannitol 1-phosphate [cytosol] + Pyruvate [cytosol] | several | - | - | -
MOPStex: 3-(n-Morpholino)Propanesulfonic Acid diffusion extracellular to periplasm | 3-(n-Morpholino)Propanesulfonic Acid [extracellular space] <=> 3-(n-Morpholino)Propanesulfonic Acid [periplasm] | several | - | - | -
MOPSabcpp: MOPS transport via ABC system, periplasmatic | ATP [cytosol] + H2O [cytosol] + 3-(n-Morpholino)Propanesulfonic Acid [periplasm] => ADP [cytosol] + H+ [cytosol] + 3-(n-Morpholino)Propanesulfonic Acid [cytosol] + phosphate [cytosol] | several | - | - | -
MSO3tex: methanesulfonate diffusion extracellular to periplasm | methanesulfonate [extracellular space] <=> methanesulfonate [periplasm] | several | - | - | -
MSO3abcpp: methanesulfonate transport via ABC system (periplasm), periplasmatic | ATP [cytosol] + H2O [cytosol] + methanesulfonate [periplasm] => ADP [cytosol] + H+ [cytosol] + methanesulfonate [cytosol] + phosphate [cytosol] | several | - | - | -
NA1tex: Sodium diffusion extracellular to periplasm | Sodium [extracellular space] <=> Sodium [periplasm] | several | - | - | -
NACtex: Nicotinate diffusion extracellular to periplasm | Nicotinate [extracellular space] <=> Nicotinate [periplasm] | several | - | - | -
NACUPpp: Uptake of Nicotinic Acid , periplasmatic | Nicotinate [periplasm] => Nicotinate [cytosol] | several | - | - | -
NCHLPHNCLtex: Nitrosochloramphenicol diffusion extracellular to periplasm | Nitrosochloramphenicol [extracellular space] <=> Nitrosochloramphenicol [periplasm] | several | - | - | -
tNCAPpp: Nitrosochloramphenicol transport, reversible, hypothetical reaction, periplasmatic | Nitrosochloramphenicol [periplasm] <=> Nitrosochloramphenicol [cytosol] | several | - | - | -
NH4tbpp: Transport of Ammonium ion, periplasmatic | Ammonium [periplasm] <=> Ammonium [cytosol] | several | - | - | -
NH4tex: Ammonium diffusion extracellular to periplasm | Ammonium [extracellular space] <=> Ammonium [periplasm] | several | - | - | -
NO2tex: Nitrite diffusion extracellular to periplasm | Nitrite [extracellular space] <=> Nitrite [periplasm] | several | - | - | -
NO3tex: Nitrate diffusion extracellular to periplasm | Nitrate [extracellular space] <=> Nitrate [periplasm] | several | - | - | -
NO3abcpp: nitrate transport via ABC system, periplasmatic | ATP [cytosol] + H2O [cytosol] + Nitrate [periplasm] => ADP [cytosol] + H+ [cytosol] + Nitrate [cytosol] + phosphate [cytosol] | several | 3.6.3.26 | - | -
NO3t2pp: nitrate transport in via proton symport, periplasmatic | H+ [periplasm] + Nitrate [periplasm] => H+ [cytosol] + Nitrate [cytosol] | several | - | - | -
NZPtex: Nitrazepam, Benzalin, Neozepam diffusion extracellular to periplasm | Nitrazepam, Benzalin, Neozepam [extracellular space] <=> Nitrazepam, Benzalin, Neozepam [periplasm] | several | - | - | -
tNZPpp: Nitrazepam transport, reversible, hypothetical reaction, periplasmatic | Nitrazepam, Benzalin, Neozepam [periplasm] <=> Nitrazepam, Benzalin, Neozepam [cytosol] | several | - | - | -
O2t5ipp: O2 transport in via diffusion, periplasmatic | O2 [periplasm] => O2 [cytosol] | several | - | - | -
O2tex: O2 diffusion extracellular to periplasm | O2 [extracellular space] <=> O2 [periplasm] | several | - | - | -
OCDCAtex: octadecanoate (n-C18:0) diffusion extracellular to periplasm | octadecanoate (n-C18:0) [extracellular space] <=> octadecanoate (n-C18:0) [periplasm] | several | - | - | -
OCDCAt2pp: Octadecanoate transport via proton symport, periplasmatic | H+ [periplasm] + octadecanoate (n-C18:0) [periplasm] => H+ [cytosol] + octadecanoate (n-C18:0) [cytosol] | several | - | - | -
OXAtepp: Oxalate secretion by diffusion, periplasmatic | oxalate(2-) [cytosol] => oxalate(2-) [periplasm] | several | - | - | -
OXAtex: oxalate(2-) diffusion extracellular to periplasm | oxalate(2-) [extracellular space] <=> oxalate(2-) [periplasm] | several | - | - | -
PACtex: phenylacetate diffusion extracellular to periplasm | phenylacetate [extracellular space] <=> phenylacetate [periplasm] | several | - | - | -
PACt2rpp: phenylacetate transport in via proton symporter, periplasmatic | H+ [periplasm] + phenylacetate [periplasm] <=> H+ [cytosol] + phenylacetate [cytosol] | several | - | - | -
PBtex: Lead diffusion extracellular to periplasm | Lead [extracellular space] <=> Lead [periplasm] | several | - | - | -
PBtpp: Lead (Pb+2) ABC transporter, periplasmatic | ATP [cytosol] + H2O [cytosol] + Lead [cytosol] => ADP [cytosol] + H+ [cytosol] + Lead [periplasm] + phosphate [cytosol] | several | - | - | -
PHEMEtex: Protoheme diffusion extracellular to periplasm | Protoheme [extracellular space] <=> Protoheme [periplasm] | several | - | - | -
HEMEtipp: Heme transport via ABC system, periplasmatic | ATP [cytosol] + H2O [cytosol] + Protoheme [periplasm] => ADP [cytosol] + H+ [cytosol] + Protoheme [cytosol] + phosphate [cytosol] | several | - | - | -
PHE_Ltex: L-phenylalanine diffusion extracellular to periplasm | L-phenylalanine [extracellular space] <=> L-phenylalanine [periplasm] | several | - | - | -
PHEt2pp: L-phenylalanine transport via proton symport, periplasmatic | H+ [periplasm] + L-phenylalanine [periplasm] => H+ [cytosol] + L-phenylalanine [cytosol] | several | - | - | -
PHEtecpp: Transport of L-Phenylalanine  via Diffusion, periplasmatic | L-phenylalanine [periplasm] <=> L-phenylalanine [cytosol] | several | - | - | -
PHPYRtex: keto-phenylpyruvate diffusion extracellular to periplasm | keto-phenylpyruvate [extracellular space] <=> keto-phenylpyruvate [periplasm] | several | - | - | -
PHPYRt2rpp: Phenylpyruvate transport in via proton symport reversible, periplasmatic | H+ [periplasm] + keto-phenylpyruvate [periplasm] <=> H+ [cytosol] + keto-phenylpyruvate [cytosol] | several | - | - | -
PIMEtex: Pimelate diffusion extracellular to periplasm | Pimelate [extracellular space] <=> Pimelate [periplasm] | several | - | - | -
PIMEtrpp: pimelate transport via diffusion, reversible, periplasmatic | Pimelate [periplasm] <=> Pimelate [cytosol] | several | - | - | -
PIabcpp: phosphate transport via ABC system, periplasmatic | ATP [cytosol] + H2O [cytosol] + phosphate [periplasm] => ADP [cytosol] + H+ [cytosol] + 2 phosphate [cytosol] | several | - | - | -
PIt6bipp: PIt6b irreversible, periplasmatic | H+ [periplasm] + phosphate [periplasm] => H+ [cytosol] + phosphate [cytosol] | several | - | - | -
PIt7irpp: PIt7ir, periplasmatic | 3 Sodium [periplasm] + phosphate [periplasm] => 3 Sodium [cytosol] + phosphate [cytosol] | several | - | - | -
PItex: hydrogenphosphate diffusion extracellular to periplasm | phosphate [extracellular space] <=> phosphate [periplasm] | several | - | - | -
PNTO_Rtex: (R)-Pantothenate diffusion extracellular to periplasm | (R)-Pantothenate [extracellular space] <=> (R)-Pantothenate [periplasm] | several | - | - | -
PNTOt4pp: Pantothenate sodium symporter, periplasmatic | Sodium [periplasm] + (R)-Pantothenate [periplasm] => Sodium [cytosol] + (R)-Pantothenate [cytosol] | several | - | - | -
PPIt2epp: Diphosphate export via proton symport, periplasmatic | H+ [cytosol] + Diphosphate [cytosol] => H+ [periplasm] + Diphosphate [periplasm] | several | - | - | -
PPItex: Diphosphate diffusion extracellular to periplasm | Diphosphate [extracellular space] <=> Diphosphate [periplasm] | several | - | - | -
PRO_Ltex: L-proline diffusion extracellular to periplasm | L-proline [extracellular space] <=> L-proline [periplasm] | several | - | - | -
PROPAT4tepp: Transport of Proline via Pat4, periplasmatic | L-proline [periplasm] <=> L-proline [cytosol] | several | - | - | -
PROabcpp: L-proline transport via ABC system, periplasmatic | ATP [cytosol] + H2O [cytosol] + L-proline [periplasm] => ADP [cytosol] + H+ [cytosol] + phosphate [cytosol] + L-proline [cytosol] | several | - | - | -
PROt2pp: L proline transport in via proton symport, periplasmatic | H+ [periplasm] + L-proline [periplasm] => H+ [cytosol] + L-proline [cytosol] | several | - | - | -
PROt4pp: Na+/Proline-L Symporter, periplasmatic | Sodium [periplasm] + L-proline [periplasm] => Sodium [cytosol] + L-proline [cytosol] | several | - | - | -
RIBFLVtex: Riboflavin diffusion extracellular to periplasm | Riboflavin [extracellular space] <=> Riboflavin [periplasm] | several | - | - | -
RIBFLVt2rpp: riboflavin transport in via proton symport reversible, periplasmatic | H+ [periplasm] + Riboflavin [periplasm] <=> H+ [cytosol] + Riboflavin [cytosol] | several | - | - | -
SALCNtex: Salicin diffusion extracellular to periplasm | Salicin [extracellular space] <=> Salicin [periplasm] | several | - | - | -
SALCptspp: salicin transport via PEP:Pyr PTS, periplasmatic | Phosphoenolpyruvate [cytosol] + Salicin [periplasm] => Pyruvate [cytosol] + Salicin 6-phosphate [cytosol] | several | - | - | -
SBT_Dtex: D-glucitol diffusion extracellular to periplasm | D-glucitol [extracellular space] <=> D-glucitol [periplasm] | several | - | - | -
SBTptspp: D sorbitol transport via PEPPyr PTS, periplasmatic | Phosphoenolpyruvate [cytosol] + D-glucitol [periplasm] => Pyruvate [cytosol] + D-Sorbitol 6-phosphate [cytosol] | several | - | - | -
SER_Dtex: D-serine diffusion extracellular to periplasm | D-serine [extracellular space] <=> D-serine [periplasm] | several | - | - | -
DSERt2rpp: d_Serine transport via proton symport, periplasmatic | H+ [periplasm] + D-serine [periplasm] <=> H+ [cytosol] + D-serine [cytosol] | several | - | - | -
SER_Ltex: L-serine diffusion extracellular to periplasm | L-serine [extracellular space] <=> L-serine [periplasm] | several | - | - | -
SERt2rpp: L-serine reversible transport via proton symport, periplasmatic | H+ [periplasm] + L-serine [periplasm] <=> H+ [cytosol] + L-serine [cytosol] | several | - | - | -
SO4tex: sulfate diffusion extracellular to periplasm | sulfate [extracellular space] <=> sulfate [periplasm] | several | - | - | -
SO4t2pp: sulfate transport in via proton symport, periplasmatic | H+ [periplasm] + sulfate [periplasm] <=> H+ [cytosol] + sulfate [cytosol] | several | - | - | -
SULabcpp: sulfate transport via ABC system, periplasmatic | ATP [cytosol] + H2O [cytosol] + sulfate [periplasm] => ADP [cytosol] + H+ [cytosol] + phosphate [cytosol] + sulfate [cytosol] | several | 3.6.3.25 | - | -
SPMDtex: Spermidine diffusion extracellular to periplasm | Spermidine [extracellular space] <=> Spermidine [periplasm] | several | - | - | -
SPMDabcpp: spermidine transport via ABC system, periplasmatic | ATP [cytosol] + H2O [cytosol] + Spermidine [periplasm] => ADP [cytosol] + H+ [cytosol] + phosphate [cytosol] + Spermidine [cytosol] | several | 3.6.3.31 | - | -
SUCCtex: Succinate diffusion extracellular to periplasm | Succinate [extracellular space] <=> Succinate [periplasm] | several | - | - | -
SUCCt2_2pp: succinate transport via proton symport (2 H), periplasmatic | 2 H+ [periplasm] + Succinate [periplasm] => 2 H+ [cytosol] + Succinate [cytosol] | several | - | - | -
SUCCtpp: Succinate transport via diffusion, periplasmatic | Succinate [cytosol] <=> Succinate [periplasm] | several | - | - | -
SUCRtex: Sucrose diffusion extracellular to periplasm | Sucrose [extracellular space] <=> Sucrose [periplasm] | several | - | - | -
SUCptspp: sucrose transport via PEP:Pyr PTS, periplasmatic | Phosphoenolpyruvate [cytosol] + Sucrose [periplasm] => Pyruvate [cytosol] + Sucrose 6-phosphate [cytosol] | several | - | - | -
SULFACtex: sulfoacetate diffusion extracellular to periplasm | sulfoacetate [extracellular space] <=> sulfoacetate [periplasm] | several | - | - | -
SULFACabcpp: sulfoacetate transport via ABC system, periplasmatic | ATP [cytosol] + H2O [cytosol] + sulfoacetate [periplasm] => ADP [cytosol] + H+ [cytosol] + phosphate [cytosol] + sulfoacetate [cytosol] | several | - | - | -
TAURtex: Taurine diffusion extracellular to periplasm | Taurine [extracellular space] <=> Taurine [periplasm] | several | - | - | -
TAURabcpp: taurine transport via ABC system, periplasmatic | ATP [cytosol] + H2O [cytosol] + Taurine [periplasm] => ADP [cytosol] + H+ [cytosol] + phosphate [cytosol] + Taurine [cytosol] | several | 3.6.3.36 | - | -
THMtex: Thiamin diffusion extracellular to periplasm | Thiamin [extracellular space] <=> Thiamin [periplasm] | several | - | - | -
THMt3pp: Thiamine Transport in via Proton Antiport, periplasmatic | H+ [cytosol] + Thiamin [periplasm] <=> H+ [periplasm] + Thiamin [cytosol] | several | - | - | -
TREtex: Trehalose diffusion extracellular to periplasm | Trehalose [extracellular space] <=> Trehalose [periplasm] | several | - | - | -
TREptspp: trehalose transport via PEP:Pyr PTS, periplasmatic | Phosphoenolpyruvate [cytosol] + Trehalose [periplasm] => Pyruvate [cytosol] + alpha,alpha-Trehalose 6-phosphate [cytosol] | several | 2.7.1.69 | - | -
TRP_Ltex: L-tryptophan diffusion extracellular to periplasm | L-tryptophan [extracellular space] <=> L-tryptophan [periplasm] | several | - | - | -
TRPt2rpp: L-tryptophan reversible transport via proton symport, periplasmatic | H+ [periplasm] + L-tryptophan [periplasm] <=> H+ [cytosol] + L-tryptophan [cytosol] | several | - | - | -
TSULtex: thiosulfate(2-) diffusion extracellular to periplasm | thiosulfate(2-) [extracellular space] <=> thiosulfate(2-) [periplasm] | several | - | - | -
TSULabcpp: thiosulfate transport via ABC system, periplasmatic | ATP [cytosol] + H2O [cytosol] + thiosulfate(2-) [periplasm] => ADP [cytosol] + H+ [cytosol] + phosphate [cytosol] + thiosulfate(2-) [cytosol] | several | 3.6.3.25 | - | -
TTDCAtex: tetradecanoate (n-C14:0) diffusion extracellular to periplasm | tetradecanoate (n-C14:0) [extracellular space] <=> tetradecanoate (n-C14:0) [periplasm] | several | - | - | -
TTDCAt2pp: Tetradecanoate transport via proton symport, periplasmatic | H+ [periplasm] + tetradecanoate (n-C14:0) [periplasm] => H+ [cytosol] + tetradecanoate (n-C14:0) [cytosol] | several | - | - | -
TYR_Ltex: L-tyrosine diffusion extracellular to periplasm | L-tyrosine [extracellular space] <=> L-tyrosine [periplasm] | several | - | - | -
TYRt2rpp: L-tyrosine reversible transport via proton symport, periplasmatic | H+ [periplasm] + L-tyrosine [periplasm] <=> H+ [cytosol] + L-tyrosine [cytosol] | several | - | - | -
URAtex: uracil diffusion extracellular to periplasm | uracil [extracellular space] <=> uracil [periplasm] | several | - | - | -
URAt2pp: uracil transport in via proton symport, periplasmatic | H+ [periplasm] + uracil [periplasm] => H+ [cytosol] + uracil [cytosol] | several | - | - | -
VAL_Ltex: L-valine diffusion extracellular to periplasm | L-valine [extracellular space] <=> L-valine [periplasm] | several | - | - | -
VALt2rpp: L-valine reversible transport via proton symport, periplasmatic | H+ [periplasm] + L-valine [periplasm] <=> H+ [cytosol] + L-valine [cytosol] | several | - | - | -
XANtex: Xanthine diffusion extracellular to periplasm | Xanthine [extracellular space] <=> Xanthine [periplasm] | several | - | - | -
XANt2pp: xanthine transport in via proton symport, periplasmatic | H+ [periplasm] + Xanthine [periplasm] => H+ [cytosol] + Xanthine [cytosol] | several | - | - | -